One subsystem of AGORA2 Enterococcus faecalis DAPTO 512, a genome-scale metabolic model of Enterococcus faecalis DAPTO 512, version 2.01: 8 reactions and 12 genes.

- 2,5-Diamino-6-hydroxy-4-(5-phosphoribosylamino)-pyrimidine + H2O + H+ => 5-Amino-6-(5-phosphoribosylamino)uracil + Ammonium in the cytosol. diaminohydroxyphosphoribosylaminopyrimidine deaminase (EC 3.5.4.26), encoded by WP_002367060.1.
- 4 Fe2+ + 4 H+ + O2 => 4 Fe3+ + 2 H2O in the cytosol. Ferroxidase (EC 1.16.3.1), encoded by HMPREF9492_RS08100.
- ATP + GTP => AMP + Guanosine 3-diphosphate 5-triphosphate + H+ in the cytosol. GTP diphosphokinase (EC 2.7.6.5), encoded by HMPREF9492_RS16435 or (HMPREF9492_RS15035 or WP_002381475.1 or WP_002369177.1).
- H2O + NMN => phosphate + N-Ribosylnicotinamide in the cytosol. 5-Nucleotidase (dTMP) (EC 3.1.3.35, 3.1.3.5, 3.1.3.89), encoded by WP_002386325.1.
- 5-Amino-6-(5-phosphoribitylamino)uracil + H2O => 4-(1-D-Ribitylamino)-5-aminouracil + phosphate in the cytosol. pyrimidine phosphatase (EC 3.1.3.-), encoded by 749489.3.1085.peg.
- ATP + Riboflavin => ADP + FMN + H+ in the cytosol. Riboflavin Kinase (EC 2.7.1.26), encoded by 749489.3.1530_17_19.peg.
- ATP + FMN + H+ => FAD + Diphosphate in the cytosol. FMN Adenylyltransferase (EC 2.7.7.2), encoded by 749489.3.1530_17_19.peg.
- FMN + H+ + NADH => Reduced FMN + NAD+ in the cytosol. FMN reductase (EC 1.5.1.29), encoded by WP_002363762.1 or WP_002369562.1 or WP_002357432.1.

Genes: WP_002367060.1, HMPREF9492_RS08100, 749489.3.1530_17_19.peg, WP_002363762.1, WP_002369562.1, WP_002357432.1, HMPREF9492_RS16435, HMPREF9492_RS15035, WP_002381475.1, WP_002369177.1, WP_002386325.1, 749489.3.1085.peg

Subsystem: Vitamin B2 metabolism